One subsystem of Lactobacillus plantarum strain Nizo2264 (Tjmoutinho/Lactobacillus), a genome-scale metabolic model of Lactiplantibacillus plantarum: 7 reactions and 4 genes.
The model file names no subsystems; reactions are grouped by the subsystem or pathway that their identifiers have in BiGG, VMH, KEGG or MetaCyc, so a group may be only a fragment of its pathway.

1. N6-Acetyl-LL-2,6-diaminoheptanedioate amidohydrolase, EC 3.5.1.47
   H2O + N-acetyl-LL-2,6-diaminopimelate <-> Acetate + LL-2,6-Diaminopimelate  (cytosol)
   Genes: 1590_._238_._peg_._973

2. LL-2,6-Diaminoheptanedioate 2-epimerase, EC 5.1.1.7
   LL-2,6-Diaminopimelate <-> meso-2,6-Diaminopimelate  (cytosol)
   Genes: 1590_._238_._peg_._403

3. meso-2,6-diaminoheptanedioate carboxy-lyase (L-lysine-forming), EC 4.1.1.20
   H+ + meso-2,6-Diaminopimelate <-> CO2 + L-Lysine  (cytosol)
   Genes: 1590_._238_._peg_._18

4. UDP-N-acetylmuramoyl-L-alanyl-D-glutamate:(L)-meso-2,6-diaminoheptanedioate gamma-ligase (ADP-forming), EC 6.3.2.13
   ATP + meso-2,6-Diaminopimelate + UDP-N-acetylmuramoyl-L-alanyl-D-glutamate -> ADP + Phosphate + H+ + UDP-N-acetylmuramoyl-L-alanyl-D-gamma-glutamyl-meso-2-6-diaminopimelate  (cytosol)

5. UDP-N-acetylmuramoyl-L-alanyl-D-glutamyl-meso-2,6-diaminoheptanedioate:D-alanyl-D-alanine ligase(ADP-forming), EC 6.3.2.10, 6.3.2.15
   ATP + Ala-Ala + UDP-N-acetylmuramoyl-L-alanyl-D-gamma-glutamyl-meso-2-6-diaminopimelate -> ADP + Phosphate + H+ + UDP-N-acetylmuramoyl-L-alanyl-D-glutamyl-6-carboxy-L-lysyl-D-alanyl- D-alanine  (cytosol)

6. rxn03012, EC 3.5.99.-
   L-2-Amino-6-oxopimelate -> H2O + H+ + tetrahydrodipicolinate  (cytosol)

7. Acetyl-CoA:L-2,3,4,5-tetrahydrodipicolinate N2-acetyltransferase, EC 2.3.1.89
   H2O + Acetyl-CoA + tetrahydrodipicolinate <-> CoA + L-2-Acetamido-6-oxopimelate  (cytosol)
   Genes: 1590_._238_._peg_._974

Subsystem: Lysine biosynthesis